ccme_p (ZOROLOLO/Chroococcidiopsis_GEM): NAD salvage pathway I (PNC VI cycle)
Organism: an organism or community that the file does not name
9 reactions and 7 genes.

reaction | equation | compartment | EC | gene rule | PMID
rxn00076_c0: NAD+ phosphohydrolase | H2O + NAD -> 2 H+ + AMP + Nicotinamide ribonucleotide | cytosol | 3.6.1.23, 3.6.1.9 | NZ_CP083761_1_1803 or NZ_CP083761_1_2041 or NZ_CP083761_1_5256 | -
rxn00105_c0: ATP:nicotinamide-nucleotide adenylyltransferase | ATP + Nicotinamide ribonucleotide <-> PPi + NAD | cytosol | 2.7.7.18 | NZ_CP083761_1_80 | -
rxn00938_c0: Nicotinamide amidohydrolase | H2O + Nicotinamide -> NH3 + Niacin | cytosol | 3.5.1.19 | NZ_CP083761_1_3933 | -
rxn01265_c0: Nicotinate D-ribonucleotide:diphosphate phosphoribosyltransferase | PRPP + Niacin -> PPi + Nicotinate ribonucleotide | cytosol | 6.3.4.21 | NZ_CP083761_1_384 | -
rxn02155_c0: ATP:nicotinamide-nucleotide adenylyltransferase | ATP + Nicotinate ribonucleotide <-> PPi + Deamido-NAD | cytosol | 2.7.7.18 | NZ_CP083761_1_80 | -
rxn00138_c0: deamido-NAD+:ammonia ligase (AMP-forming) | NH3 + ATP + Deamido-NAD -> PPi + 2 H+ + NAD + AMP | cytosol | 6.3.5.1 | NZ_CP083761_1_380 | -
rxn00190_c0: Deamido-NAD+:L-glutamine amido-ligase (AMP-forming) | H2O + ATP + Deamido-NAD + L-Glutamine -> PPi + 2 H+ + NAD + AMP + L-Glutamate | cytosol | 6.3.5.1 | NZ_CP083761_1_380 | -
rxn02154_c0: Deamino-NAD+ nucleotidohydrolase | H2O + Deamido-NAD -> 2 H+ + AMP + Nicotinate ribonucleotide | cytosol | 3.6.1.23, 3.6.1.9 | NZ_CP083761_1_1803 or NZ_CP083761_1_2041 or NZ_CP083761_1_5256 | -
rxn08981_c0: nicotinic acid mononucleotide pyrophosphorylase | H2O + ATP + PRPP + Niacin -> PPi + Phosphate + H+ + ADP + Nicotinate ribonucleotide | cytosol | 6.3.4.21 | NZ_CP083761_1_384 | -